KBase model GCF_000191145.1: Riboflavin metabolism
Organism: Acinetobacter pittii PHEA-2
9 reactions and 6 genes.
The model file names no subsystems; reactions are grouped by the subsystem or pathway that their identifiers have in BiGG, VMH, KEGG or MetaCyc, so a group may be only a fragment of its pathway.

- D-Ribulose5-phosphate → Formate + H+ + 3-4-dihydroxy-2-butanone4-phosphate in the cytosol. D-ribulose 5-phosphate formate-lyase (L-3,4-dihydroxybutan-2-one 4-phosphate-forming) (EC 4.1.99.12), encoded by ribB and ribB and ribA.
- 4--1-D-Ribitylamino-5-aminouracil + 3-4-dihydroxy-2-butanone4-phosphate ⇌ 2 H2O + Phosphate + H+ + 6-7-Dimethyl-8--1-D-ribityllumazine in the cytosol. 5-amino-6-(D-ribitylamino)uracil butanedionetransferase (EC 2.5.1.78), encoded by ribH.
- H+ + 2 6-7-Dimethyl-8--1-D-ribityllumazine → Riboflavin + 4--1-D-Ribitylamino-5-aminouracil in the cytosol. 6,7-Dimethyl-8-(1-D-ribityl)lumazine:6,7-dimethyl-8-(1-D-ribityl)lumazine 2,3-butanediyltransferase (EC 2.5.1.9), encoded by ribC.
- ATP + Riboflavin ⇌ ADP + FMN + H+ in the cytosol. ATP:riboflavin 5'-phosphotransferase (EC 2.7.1.26), encoded by ribF.
- ATP + FMN → PPi + FAD in the cytosol. ATP:FMN adenylyltransferase (EC 2.7.7.2), encoded by ribF.
- 3 H2O + GTP → PPi + Formate + 3 H+ + 2,5-Diamino-6-(5'-phosphoribosylamino)-4-pyrimidineone in the cytosol. GTP 7,8-8,9-dihydrolase (diphosphate-forming) (EC 3.5.4.25), encoded by ribB and ribA.
- H2O + H+ + 2,5-Diamino-6-(5'-phosphoribosylamino)-4-pyrimidineone → NH3 + 5-Amino-6--5-phosphoribosylaminouracil in the cytosol. 2,5-Diamino-6-hydroxy-4-(5-phosphoribosylamino)-pyrimidine 2-aminohydrolase (EC 3.5.4.26), encoded by ribD.
- NADP + 5-Amino-6--5-phosphoribitylaminouracil ⇌ NADPH + H+ + 5-Amino-6--5-phosphoribosylaminouracil in the cytosol. 5-amino-6-(5-phosphoribitylamino)uracil:NADP+ 1'-oxidoreductase (EC 1.1.1.193), encoded by ribD.
- H2O + 5-Amino-6--5-phosphoribitylaminouracil → Phosphate + 4--1-D-Ribitylamino-5-aminouracil in the cytosol. pyrimidine phosphatase (EC 3.1.3.-, 3.1.3.104), no gene assigned.

Genes: ribB, ribA, ribF, ribH, ribC, ribD